One subsystem of EMBL GEMs Rhizobium leguminosarum bv trifolii WSM1689, a genome-scale metabolic model of Rhizobium leguminosarum bv trifolii WSM1689: 154 reactions and 157 genes (part 1 of 2).
The model file names no subsystems; reactions are grouped by the subsystem or pathway that their identifiers have in BiGG, VMH, KEGG or MetaCyc, so a group may be only a fragment of its pathway.

reaction | equation | compartment | EC | gene rule | PMID
2-Acyl-sn-glycero-3-phosphoethanolamine (n-C12:0) transporter via facilitated diffusion (periplasm) | 2-Acyl-sn-glycero-3-phosphoethanolamine (n-C12:0) [periplasm] => 2-Acyl-sn-glycero-3-phosphoethanolamine (n-C12:0) [cytosol] | several | - | - | -
2-Acyl-sn-glycero-3-phosphoethanolamine (n-C14:0) transporter via facilitated diffusion (periplasm) | 2-Acyl-sn-glycero-3-phosphoethanolamine (n-C14:0) [periplasm] => 2-Acyl-sn-glycero-3-phosphoethanolamine (n-C14:0) [cytosol] | several | - | - | -
2-Acyl-sn-glycero-3-phosphoethanolamine (n-C14:1) transporter via facilitated diffusion (periplasm) | 2-Acyl-sn-glycero-3-phosphoethanolamine (n-C14:1) [periplasm] => 2-Acyl-sn-glycero-3-phosphoethanolamine (n-C14:1) [cytosol] | several | - | - | -
2-Acyl-sn-glycero-3-phosphoethanolamine (n-C16:1) transporter via facilitated diffusion (periplasm) | 2-Acyl-sn-glycero-3-phosphoethanolamine (n-C16:1) [periplasm] => 2-Acyl-sn-glycero-3-phosphoethanolamine (n-C16:1) [cytosol] | several | - | - | -
2-Acyl-sn-glycero-3-phosphoethanolamine (n-C18:1) transporter via facilitated diffusion (periplasm) | 2-Acyl-sn-glycero-3-phosphoethanolamine (n-C18:1) [periplasm] => 2-Acyl-sn-glycero-3-phosphoethanolamine (n-C18:1) [cytosol] | several | - | - | -
2-Acyl-sn-glycero-3-phosphoglycerol (n-C12:0) transporter via facilitated diffusion (periplasm) | 2-Acyl-sn-glycero-3-phosphoglycerol (n-C12:0) [periplasm] => 2-Acyl-sn-glycero-3-phosphoglycerol (n-C12:0) [cytosol] | several | - | - | -
2-Acyl-sn-glycero-3-phosphoglycerol (n-C14:0) transporter via facilitated diffusion (periplasm) | 2-Acyl-sn-glycero-3-phosphoglycerol (n-C14:0) [periplasm] => 2-Acyl-sn-glycero-3-phosphoglycerol (n-C14:0) [cytosol] | several | - | - | -
2-Acyl-sn-glycero-3-phosphoglycerol (n-C14:1) transporter via facilitated diffusion (periplasm) | 2-Acyl-sn-glycero-3-phosphoglycerol (n-C14:1) [periplasm] => 2-Acyl-sn-glycero-3-phosphoglycerol (n-C14:1) [cytosol] | several | - | - | -
2-Acyl-sn-glycero-3-phosphoglycerol (n-C16:0) transporter via facilitated diffusion (periplasm) | 2-Acyl-sn-glycero-3-phosphoglycerol (n-C16:0) [periplasm] => 2-Acyl-sn-glycero-3-phosphoglycerol (n-C16:0) [cytosol] | several | - | - | -
2-Acyl-sn-glycero-3-phosphoglycerol (n-C16:1) transporter via facilitated diffusion (periplasm) | 2-Acyl-sn-glycero-3-phosphoglycerol (n-C16:1) [periplasm] => 2-Acyl-sn-glycero-3-phosphoglycerol (n-C16:1) [cytosol] | several | - | - | -
2-Acyl-sn-glycero-3-phosphoglycerol (n-C18:0) transporter via facilitated diffusion (periplasm) | 2-Acyl-sn-glycero-3-phosphoglycerol (n-C18:0) [periplasm] => 2-Acyl-sn-glycero-3-phosphoglycerol (n-C18:0) [cytosol] | several | - | - | -
2-Acyl-sn-glycero-3-phosphoglycerol (n-C18:1) transporter via facilitated diffusion (periplasm) | 2-Acyl-sn-glycero-3-phosphoglycerol (n-C18:1) [periplasm] => 2-Acyl-sn-glycero-3-phosphoglycerol (n-C18:1) [cytosol] | several | - | - | -
2DHGLCNkt tpp | H+ [periplasm] + 2-Dehydro-D-gluconate [periplasm] => H+ [cytosol] + 2-Dehydro-D-gluconate [cytosol] | several | - | - | -
DHCINM transport via diffusion   periplasm | 3,4-Dihydroxy-trans-cinnamate [periplasm] <=> 3,4-Dihydroxy-trans-cinnamate [cytosol] | several | - | - | -
4-hydroxybenzoaldehyde transport in via proton symport  (periplasm) | H+ [periplasm] + 4-Hydroxybenzaldehyde [periplasm] => H+ [cytosol] + 4-Hydroxybenzaldehyde [cytosol] | several | - | - | -
4 hydroxyphenylacetate transport in via proton symport periplasm | H+ [periplasm] + 4-Hydroxyphenylacetate [periplasm] => H+ [cytosol] + 4-Hydroxyphenylacetate [cytosol] | several | - | WP_017961355.1 or WP_025397114.1 or WP_025397688.1 | -
Acetate reversible transport via proton symport (periplasm) | Acetate [periplasm] + H+ [periplasm] <=> Acetate [cytosol] + H+ [cytosol] | several | - | WP_025395418.1 | -
Adenosine transport in via proton symport (periplasm) | Adenosine [periplasm] + H+ [periplasm] <=> Adenosine [cytosol] + H+ [cytosol] | several | - | - | -
L-alanine transport via ABC system (periplasm) | ATP [cytosol] + H2O [cytosol] + L-Alanine [periplasm] => ADP [cytosol] + L-Alanine [cytosol] + H+ [cytosol] + Phosphate [cytosol] | several | - | (WP_003542337.1 and WP_003542342.1 and WP_025395513.1 and WP_025395697.1 and WP_032986649.1) or (WP_003542337.1 and WP_003542342.1 and WP_025395513.1 and WP_025397025.1 and WP_032986649.1) | -
D-alanyl-D-alanine (DalaDala) transport via ABC system (periplasm) | ATP [cytosol] + H2O [cytosol] + D-Alanyl-D-alanine [periplasm] => ADP [cytosol] + D-Alanyl-D-alanine [cytosol] + H+ [cytosol] + Phosphate [cytosol] | several | - | (WP_017959055.1 and WP_017959058.1 and WP_025393211.1 and WP_025393212.1 and WP_025393213.1) or (WP_025394489.1 and WP_025396434.1 and WP_025396435.1 and WP_025396917.1 and WP_025398379.1) | -
Arsenite efflux via ATP hydrolysis (periplasm) | Arsenite [cytosol] + ATP [cytosol] + H2O [cytosol] => ADP [cytosol] + H+ [cytosol] + Phosphate [cytosol] + Arsenite [periplasm] | several | 3.6.3.16 | - | -
Arsenate reversible transport via symport (periplasm) | H+ [periplasm] + Arsenate [periplasm] <=> Arsenate [cytosol] + H+ [cytosol] | several | - | WP_025398337.1 | -
L-aspartate transport via ABC system (periplasm) | ATP [cytosol] + H2O [cytosol] + L-Aspartate [periplasm] => ADP [cytosol] + L-Aspartate [cytosol] + H+ [cytosol] + Phosphate [cytosol] | several | 3.6.3.21 | WP_011651798.1 and WP_025394389.1 and WP_025394390.1 and WP_025394391.1 | -
Aspartate transport via proton symport (2 H) (periplasm) | L-Aspartate [periplasm] + 2 H+ [periplasm] => L-Aspartate [cytosol] + 2 H+ [cytosol] | several | - | WP_025395418.1 | -
Butanol transport via proton symport (periplasm) | H+ [periplasm] + Butanol [periplasm] <=> H+ [cytosol] + Butanol [cytosol] | several | - | - | -
Butanesulfonate transport via ABC system (periplasm) | ATP [cytosol] + H2O [cytosol] + Butanesulfonate [periplasm] => ADP [cytosol] + Butanesulfonate [cytosol] + H+ [cytosol] + Phosphate [cytosol] | several | - | (WP_025394865.1 and WP_025394866.1 and WP_025398284.1) or (WP_025394865.1 and WP_025394866.1 and WP_025398517.1) or (WP_025398213.1 and WP_025398214.1 and WP_025398215.1) | -
Benzyl alcohol transport in via proton symport (periplasm) | H+ [periplasm] + Benzyl alcohol [periplasm] => H+ [cytosol] + Benzyl alcohol [cytosol] | several | - | - | -
Benzoate transport in via proton symport (periplasm) | H+ [periplasm] + Benzoate [periplasm] => H+ [cytosol] + Benzoate [cytosol] | several | - | WP_025395418.1 or WP_025397376.1 | -
L-Cysteinylglycine (Cys-Gly) transport via ABC system (periplasm) | ATP [cytosol] + H2O [cytosol] + Cys-Gly [periplasm] => ADP [cytosol] + Cys-Gly [cytosol] + H+ [cytosol] + Phosphate [cytosol] | several | - | WP_017959055.1 and WP_017959058.1 and WP_025393211.1 and WP_025393212.1 and WP_025393213.1 | -
Choline transport via ABC system (periplasm) | ATP [cytosol] + H2O [cytosol] + Choline [periplasm] => ADP [cytosol] + Choline [cytosol] + H+ [cytosol] + Phosphate [cytosol] | several | - | WP_025393004.1 and WP_025393005.1 and WP_025393006.1 and WP_025393007.1 | -
CO2 transporter via diffusion (periplasm) | CO2 [periplasm] <=> CO2 [cytosol] | several | - | none (spontaneous) | -
Conyferyl alcohol transport via diffusion   periplasm | Coniferol [periplasm] <=> Coniferol [cytosol] | several | - | - | -
L-carnitine transport via ABC system (periplasm) | ATP [cytosol] + H2O [cytosol] + L-Carnitine [periplasm] => ADP [cytosol] + L-Carnitine [cytosol] + H+ [cytosol] + Phosphate [cytosol] | several | - | - | -
L-carnitine outward transport (H+ antiport) | L-Carnitine [periplasm] + H+ [periplasm] <=> L-Carnitine [cytosol] + H+ [cytosol] | several | - | WP_025396473.1 or WP_025397336.1 | -
D-carnitine outward transport (H+ antiport) | D-Carnitine [periplasm] + H+ [periplasm] <=> D-Carnitine [cytosol] + H+ [cytosol] | several | - | WP_025396473.1 or WP_025397336.1 | -
Chromate transport via ABC system (periplasm) | ATP [cytosol] + H2O [cytosol] + Chromate [periplasm] => ADP [cytosol] + H+ [cytosol] + Phosphate [cytosol] + Chromate [cytosol] | several | - | WP_017957989.1 and WP_025397449.1 and WP_025397450.1 and WP_025397451.1 | -
Cytidine transport in via proton symport (periplasm) | Cytidine [periplasm] + H+ [periplasm] <=> Cytidine [cytosol] + H+ [cytosol] | several | - | - | -
Ethanesulfonate transport via ABC system (periplasm) | ATP [cytosol] + H2O [cytosol] + Ethanesulfonate [periplasm] => ADP [cytosol] + Ethanesulfonate [cytosol] + H+ [cytosol] + Phosphate [cytosol] | several | - | (WP_025394865.1 and WP_025394866.1 and WP_025394868.1) or (WP_025394865.1 and WP_025394866.1 and WP_025398284.1) or (WP_025394865.1 and WP_025394866.1 and WP_025398517.1) or (WP_025398213.1 and WP_025398214.1 and WP_025398215.1) | -
Ethanol reversible transport via diffusion (periplasm) | Ethanol [periplasm] <=> Ethanol [cytosol] | several | - | none (spontaneous) | -
Fatty-acid--CoA ligase (isovalerate transport via vectoral Co-A coupling) | ATP [cytosol] + CoA [cytosol] + H+ [periplasm] + 3-Methylbutanoic acid [periplasm] => AMP [cytosol] + H+ [cytosol] + Diphosphate [cytosol] + Isovaleryl-CoA [cytosol] | several | - | - | -
Iron (II) transport via ABC system (GTP) (periplasm) | GTP [cytosol] + H2O [cytosol] + Fe2+ [periplasm] => Fe2+ [cytosol] + GDP [cytosol] + H+ [cytosol] + Phosphate [cytosol] | several | - | WP_025396452.1 | -
Iron (III) transport via ABC system (GTP) (periplasm) | GTP [cytosol] + H2O [cytosol] + Fe3+ [periplasm] => Fe3+ [cytosol] + GDP [cytosol] + H+ [cytosol] + Phosphate [cytosol] | several | - | WP_025396452.1 | -
Enterochelin transport2 via ABC system periplasm | ATP [cytosol] + Enterochelin [cytosol] + H2O [cytosol] => ADP [cytosol] + H+ [cytosol] + Phosphate [cytosol] + Enterochelin [periplasm] | several | - | WP_025396552.1 | -
Enterochelin transport (secretion) | Enterochelin [cytosol] + H+ [periplasm] => H+ [cytosol] + Enterochelin [periplasm] | several | - | WP_025395390.1 or WP_038614646.1 | -
D-fructose transport via PEP:Pyr PTS (periplasm) | Phosphoenolpyruvate [cytosol] + D-Fructose [periplasm] => D-Fructose 1-phosphate [cytosol] + Pyruvate [cytosol] | several | - | - | -
Fumarate transport via proton symport (2 H) (periplasm) | Fumarate [periplasm] + 2 H+ [periplasm] => Fumarate [cytosol] + 2 H+ [cytosol] | several | - | WP_025395418.1 | -
Sn-glycerol-3-phosphocholine transport via ABC system (periplasm) | ATP [cytosol] + H2O [cytosol] + Sn-Glycero-3-phosphocholine [periplasm] => ADP [cytosol] + Sn-Glycero-3-phosphocholine [cytosol] + H+ [cytosol] + Phosphate [cytosol] | several | - | (WP_020046985.1 and WP_025395746.1 and WP_025397276.1 and WP_025397277.1) or (WP_020046985.1 and WP_025397275.1 and WP_025397276.1 and WP_025397277.1) or (WP_025393104.1 and WP_025397275.1 and WP_025397276.1 and WP_025397277.1) | -
Sn-glycerol-3-phosphoethanolamine transport via ABC system (periplasm) | ATP [cytosol] + H2O [cytosol] + Sn-Glycero-3-phosphoethanolamine [periplasm] => ADP [cytosol] + Sn-Glycero-3-phosphoethanolamine [cytosol] + H+ [cytosol] + Phosphate [cytosol] | several | - | (WP_020046985.1 and WP_025395746.1 and WP_025397276.1 and WP_025397277.1) or (WP_020046985.1 and WP_025397275.1 and WP_025397276.1 and WP_025397277.1) or (WP_025393104.1 and WP_025397275.1 and WP_025397276.1 and WP_025397277.1) | -
Sn-glycerol-3-phosphoglycerol transport via ABC system (periplasm) | ATP [cytosol] + H2O [cytosol] + Glycerophosphoglycerol [periplasm] => ADP [cytosol] + Glycerophosphoglycerol [cytosol] + H+ [cytosol] + Phosphate [cytosol] | several | - | (WP_020046985.1 and WP_025395746.1 and WP_025397276.1 and WP_025397277.1) or (WP_020046985.1 and WP_025397275.1 and WP_025397276.1 and WP_025397277.1) or (WP_025393104.1 and WP_025397275.1 and WP_025397276.1 and WP_025397277.1) | -
Sn-glycerol-3-phosphoethanolamine transport via ABC system (periplasm) | ATP [cytosol] + H2O [cytosol] + Sn-Glycero-3-phospho-1-inositol [periplasm] => ADP [cytosol] + Sn-Glycero-3-phospho-1-inositol [cytosol] + H+ [cytosol] + Phosphate [cytosol] | several | - | (WP_020046985.1 and WP_025395746.1 and WP_025397276.1 and WP_025397277.1) or (WP_020046985.1 and WP_025397275.1 and WP_025397276.1 and WP_025397277.1) or (WP_025393104.1 and WP_025397275.1 and WP_025397276.1 and WP_025397277.1) | -
Sn-glycerol-3-phosphoserine transport via ABC system (periplasm) | ATP [cytosol] + H2O [cytosol] + Glycerophosphoserine [periplasm] => ADP [cytosol] + Glycerophosphoserine [cytosol] + H+ [cytosol] + Phosphate [cytosol] | several | - | (WP_020046985.1 and WP_025395746.1 and WP_025397276.1 and WP_025397277.1) or (WP_020046985.1 and WP_025397275.1 and WP_025397276.1 and WP_025397277.1) or (WP_025393104.1 and WP_025397275.1 and WP_025397276.1 and WP_025397277.1) | -
D-galactose transport via ABC system (periplasm) | ATP [cytosol] + H2O [cytosol] + D-Galactose [periplasm] => ADP [cytosol] + D-Galactose [cytosol] + H+ [cytosol] + Phosphate [cytosol] | several | 3.6.3.17 | (WP_025396438.1 and WP_025396439.1 and WP_025396440.1) or (WP_003556145.1 and WP_011651949.1 and WP_025394522.1 and WP_025394524.1) or (WP_011651949.1 and WP_025394522.1 and WP_025394523.1 and WP_025394524.1) | -
D-galacturonate transport via proton symport, reversible (periplasm) | D-Galacturonate [periplasm] + H+ [periplasm] <=> D-Galacturonate [cytosol] + H+ [cytosol] | several | - | WP_080685843.1 | -
D-glucose transport via ABC system (periplasm) | ATP [cytosol] + H2O [cytosol] + D-Glucose [periplasm] => ADP [cytosol] + D-Glucose [cytosol] + H+ [cytosol] + Phosphate [cytosol] | several | 3.6.3.17 | (WP_025396438.1 and WP_025396439.1 and WP_025396440.1) or (WP_017960063.1 and WP_025394163.1 and WP_025394164.1 and WP_025395753.1) | -
D-glucuronate transport via proton symport, reversible (periplasm) | D-Glucuronate [periplasm] + H+ [periplasm] <=> D-Glucuronate [cytosol] + H+ [cytosol] | several | - | WP_080685843.1 | -
L-glutamate transport via ABC system (periplasm) | ATP [cytosol] + H2O [cytosol] + L-Glutamate [periplasm] => ADP [cytosol] + L-Glutamate [cytosol] + H+ [cytosol] + Phosphate [cytosol] | several | 3.6.3.21 | WP_011651798.1 and WP_025394389.1 and WP_025394390.1 and WP_025394391.1 | -
L-glutamate transport via proton symport, reversible (periplasm) | L-Glutamate [periplasm] + H+ [periplasm] <=> L-Glutamate [cytosol] + H+ [cytosol] | several | - | WP_025396052.1 and WP_025396053.1 and WP_025397315.1 | -
Glycine betaine transport via ABC system (periplasm) | ATP [cytosol] + H2O [cytosol] + Glycine betaine [periplasm] => ADP [cytosol] + Glycine betaine [cytosol] + H+ [cytosol] + Phosphate [cytosol] | several | - | (WP_025393004.1 and WP_025393005.1) or (WP_025395507.1 and WP_025395508.1 and WP_025395509.1) or (WP_025393004.1 and WP_025393005.1 and WP_025393006.1 and WP_025393007.1) | -
Glycine betaine transport via proton symport (periplasm) | Glycine betaine [periplasm] + H+ [periplasm] => Glycine betaine [cytosol] + H+ [cytosol] | several | - | WP_025396473.1 or WP_025397336.1 | -
Sn-Glycerol 2-phosphate transport via ABC system (periplasm) | ATP [cytosol] + H2O [cytosol] + Glycerol 2-phosphate [periplasm] => ADP [cytosol] + Glycerol 2-phosphate [cytosol] + H+ [cytosol] + Phosphate [cytosol] | several | - | (WP_020046985.1 and WP_025395746.1 and WP_025397276.1 and WP_025397277.1) or (WP_020046985.1 and WP_025397275.1 and WP_025397276.1 and WP_025397277.1) or (WP_025393104.1 and WP_025397275.1 and WP_025397276.1 and WP_025397277.1) | -
Sn-Glycerol 3-phosphate transport via ABC system (periplasm) | ATP [cytosol] + H2O [cytosol] + Glycerol 3-phosphate [periplasm] => ADP [cytosol] + Glycerol 3-phosphate [cytosol] + H+ [cytosol] + Phosphate [cytosol] | several | 3.6.3.20 | (WP_020046985.1 and WP_025395746.1 and WP_025397276.1 and WP_025397277.1) or (WP_020046985.1 and WP_025397275.1 and WP_025397276.1 and WP_025397277.1) or (WP_025393104.1 and WP_025397275.1 and WP_025397276.1 and WP_025397277.1) | -
Glycerol transport via channel (periplasm) | Glycerol [cytosol] <=> Glycerol [periplasm] | several | - | none (spontaneous) | -
Guanosine transport in via proton symport (periplasm) | Guanosine [periplasm] + H+ [periplasm] => Guanosine [cytosol] + H+ [cytosol] | several | - | - | -
H2O transport via diffusion (periplasm) | H2O [periplasm] <=> H2O [cytosol] | several | - | WP_025395311.1 (can also be spontaneous) | -
Hexanoate transport via proton symport, reversible (periplasm) | H+ [periplasm] + Hexanoate (n-C6:0) [periplasm] <=> H+ [cytosol] + Hexanoate (n-C6:0) [cytosol] | several | - | - | -
L-histidine transport via ABC system (periplasm) | ATP [cytosol] + H2O [cytosol] + L-Histidine [periplasm] => ADP [cytosol] + H+ [cytosol] + L-Histidine [cytosol] + Phosphate [cytosol] | several | 3.6.3.21 | (WP_025396356.1 and WP_025397324.1) or (WP_011651798.1 and WP_025394389.1 and WP_025394390.1 and WP_025394391.1) | -
H+/K+ gastric/non-gastric P-ATPase and ABC ATPase (periplasm) | ATP [cytosol] + H2O [cytosol] + Potassium [periplasm] => ADP [cytosol] + Potassium [cytosol] + Phosphate [cytosol] + H+ [periplasm] | several | 3.6.3.12 | WP_025397456.1 and WP_025397457.1 and WP_025397458.1 | -
L-isoleucine transport via ABC system (periplasm) | ATP [cytosol] + H2O [cytosol] + L-Isoleucine [periplasm] => ADP [cytosol] + H+ [cytosol] + L-Isoleucine [cytosol] + Phosphate [cytosol] | several | - | (WP_011651798.1 and WP_025394389.1 and WP_025394390.1 and WP_025394391.1) or (WP_003542337.1 and WP_003542342.1 and WP_025395513.1 and WP_025395697.1 and WP_032986649.1) or (WP_003542337.1 and WP_003542342.1 and WP_025395513.1 and WP_025397025.1 and WP_032986649.1) or (WP_017958008.1 and WP_025395902.1 and WP_025397026.1 and WP_025397027.1 and WP_038614984.1) | -
Isethionate transport via ABC system (periplasm) | ATP [cytosol] + H2O [cytosol] + Isethionic acid [periplasm] => ADP [cytosol] + H+ [cytosol] + Isethionic acid [cytosol] + Phosphate [cytosol] | several | - | (WP_025394865.1 and WP_025394866.1 and WP_025394868.1) or (WP_025394865.1 and WP_025394866.1 and WP_025398284.1) or (WP_025394865.1 and WP_025394866.1 and WP_025398517.1) or (WP_025398213.1 and WP_025398214.1 and WP_025398215.1) | -
KDO(2)-lipid IV A transport via ABC system (periplasm) | ATP [cytosol] + H2O [cytosol] + KDO(2)-lipid IV(A) [cytosol] => ADP [cytosol] + H+ [cytosol] + Phosphate [cytosol] + KDO(2)-lipid IV(A) [periplasm] | several | - | WP_017962779.1 | -
Lactose transport via proton aniport (periplasm) | Lactose [cytosol] + H+ [periplasm] => H+ [cytosol] + Lactose [periplasm] | several | - | WP_025395424.1 or WP_025397579.1 | -
L-leucine transport via ABC system (periplasm) | ATP [cytosol] + H2O [cytosol] + L-Leucine [periplasm] => ADP [cytosol] + H+ [cytosol] + L-Leucine [cytosol] + Phosphate [cytosol] | several | - | (WP_003542337.1 and WP_003542342.1 and WP_025395697.1 and WP_032986649.1) or (WP_011651798.1 and WP_025394389.1 and WP_025394390.1 and WP_025394391.1) or (WP_003542337.1 and WP_003542342.1 and WP_025395513.1 and WP_025395697.1 and WP_032986649.1) or (WP_003542337.1 and WP_003542342.1 and WP_025395513.1 and WP_025397025.1 and WP_032986649.1) or (WP_017958008.1 and WP_025395902.1 and WP_025397026.1 and WP_025397027.1 and WP_038614984.1) | -
D-Malate transport via proton symport (2 H) (periplasm) | 2 H+ [periplasm] + D-Malate [periplasm] => 2 H+ [cytosol] + D-Malate [cytosol] | several | - | WP_025395418.1 | -
Methanol reversible transport via diffusion (periplasm) | Methanol [periplasm] <=> Methanol [cytosol] | several | - | none (spontaneous) | -
L-methionine transport via ABC system (periplasm) | ATP [cytosol] + H2O [cytosol] + L-Methionine [periplasm] => ADP [cytosol] + H+ [cytosol] + L-Methionine [cytosol] + Phosphate [cytosol] | several | - | (WP_025398504.1 and WP_041472702.1) or (WP_025398502.1 and WP_025398504.1 and WP_041472702.1) or (WP_011651798.1 and WP_025394389.1 and WP_025394390.1 and WP_025394391.1) | -
Methanesulfonate transport via ABC system (periplasm) | ATP [cytosol] + H2O [cytosol] + Methanesulfonate [periplasm] => ADP [cytosol] + H+ [cytosol] + Methanesulfonate [cytosol] + Phosphate [cytosol] | several | - | (WP_025394865.1 and WP_025394866.1 and WP_025394868.1) or (WP_025394865.1 and WP_025394866.1 and WP_025398284.1) or (WP_025394865.1 and WP_025394866.1 and WP_025398517.1) or (WP_025398213.1 and WP_025398214.1 and WP_025398215.1) | -
Nitrate transport via ABC system (periplasm) | ATP [cytosol] + H2O [cytosol] + Nitrate [periplasm] => ADP [cytosol] + H+ [cytosol] + Nitrate [cytosol] + Phosphate [cytosol] | several | 3.6.3.26 | WP_025398334.1 and WP_025398336.1 | -
Nitrate transport in via proton symport (periplasm) | H+ [periplasm] + Nitrate [periplasm] => H+ [cytosol] + Nitrate [cytosol] | several | - | WP_025394235.1 | -
Oxaloacetate transport via proton symport 2 H  periplasm | 2 H+ [periplasm] + Oxaloacetate [periplasm] => 2 H+ [cytosol] + Oxaloacetate [cytosol] | several | - | WP_025395418.1 or WP_025396745.1 | -

Subsystem: Transport, Inner Membrane